A KEGG organism pathway
Organism: Coxiella endosymbiont of Amblyomma sculptum (Prokaryotes > Bacteria > other Gammaproteobacteria > Coxiella)
The steps and any description are KEGG's general ones. This genome's genes are matched to them by orthology.

Reactions
* D-Fructose 6-phosphate => D-Fructose 1,6-bisphosphate. ATP + D-Fructose 6-phosphate <=> ADP + D-Fructose 1,6-bisphosphate (R00756, EC 2.7.1.11). Catalysed by ATP-dependent phosphofructokinase / diphosphate-dependent phosphofructokinase: EGQ50_02050.
* D-Fructose 6-phosphate <=> D-Fructose 1,6-bisphosphate. Diphosphate + D-Fructose 6-phosphate <=> Orthophosphate + D-Fructose 1,6-bisphosphate (R00764, EC 2.7.1.90). Catalysed by ATP-dependent phosphofructokinase / diphosphate-dependent phosphofructokinase: EGQ50_02050.
* D-Fructose 1,6-bisphosphate <=> D-Glyceraldehyde 3-phosphate. D-Fructose 1,6-bisphosphate <=> Glycerone phosphate + D-Glyceraldehyde 3-phosphate (R01068, EC 4.1.2.13). Catalysed by fructose-bisphosphate aldolase, class II: EGQ50_00195.
* D-Glyceraldehyde 3-phosphate <=> Glycerone phosphate (R01015, EC 5.3.1.1). Catalysed by triosephosphate isomerase (TIM): EGQ50_00685.
* D-Fructose 1-phosphate <=> Glycerone phosphate + D-Glyceraldehyde (R02568, EC 4.1.2.13). Catalysed by fructose-bisphosphate aldolase, class II: EGQ50_00195.

This pathway is Fructose and mannose metabolism - Coxiella endosymbiont of Amblyomma sculptum.
KEGG pathway cend00051
Class: Metabolism > Carbohydrate metabolism
